Cardiolipin Biosynthesis CL(15:0/18:0/i-18:0/24:0) (SMP0662372)

Organism: Rattus norvegicus
Category: Metabolite Pathway / Metabolic
Propagated by homology from SMP0221856

Summary
Cardiolipin (CL) is an important component of the inner mitochondrial membrane where it constitutes about 20% of the total lipid composition. It is essential for the optimal function of numerous enzymes that are involved in mitochondrial energy metabolism (Wikipedia). Cardiolipin biosynthesis occurs mainly in the mitochondria, but there also exists an alternative synthesis route for CDP-diacylglycerol that takes place in the endoplasmic reticulum. This second route may supplement this pathway. All membrane-localized enzymes are coloured dark green in the image. First, dihydroxyacetone phosphate (or glycerone phosphate) from glycolysis is used by the cytosolic enzyme glycerol-3-phosphate dehydrogenase [NAD(+)] to synthesize sn-glycerol 3-phosphate. Second, the mitochondrial outer membrane enzyme glycerol-3-phosphate acyltransferase esterifies an acyl-group to the sn-1 position of sn-glycerol 3-phosphate to form 1-acyl-sn-glycerol 3-phosphate (lysophosphatidic acid or LPA). Third, the enzyme 1-acyl-sn-glycerol-3-phosphate acyltransferase converts LPA into phosphatidic acid (PA or 1,2-diacyl-sn-glycerol 3-phosphate) by esterifying an acyl-group to the sn-2 position of the glycerol backbone. PA is then transferred to the inner mitochondrial membrane to continue cardiolipin synthesis. Fourth, magnesium-dependent phosphatidate cytidylyltransferase catalyzes the conversion of PA into CDP-diacylglycerol. Fifth, CDP-diacylglycerol--glycerol-3-phosphate 3-phosphatidyltransferase synthesizes phosphatidylglycerophosphate (PGP). Sixth, phosphatidylglycerophosphatase and protein-tyrosine phosphatase dephosphorylates PGP to form phosphatidylglycerol (PG). Last, cardiolipin synthase catalyzes the synthesis of cardiolipin by transferring a phosphatidyl group from a second CDP-diacylglycerol to PG. It requires a divalent metal cation cofactor.

References
PMID 15057822, PMID 22673903, PMID 15489334, PMID 15632090